Benzoate degradation in Providencia rettgeri 2 (metagenomic species pangenome msp_0082c)
Subsystem of Gut microbiome atlas model msp_0082c, a genome-scale metabolic model of Providencia rettgeri 2 (metagenomic species pangenome msp_0082c). It holds 9 reactions.
The model file names no subsystems; reactions are grouped by the subsystem or pathway that their identifiers have in BiGG, VMH, KEGG or MetaCyc, so a group may be only a fragment of its pathway.

- 4-Carboxy-4-hydroxy-2-oxoadipate => Pyruvate + Oxaloacetate in the cytosol. 4-Hydroxy-4-carboxymethyl-2-oxoglutarate pyruvate-lyase (EC 4.1.3.17), no gene assigned.
- 2 Pyruvate => Parapyruvate in the cytosol. 4-Hydroxy-4-methyl-2-oxoglutarate pyruvate-lyase (EC 4.1.3.17), no gene assigned.
- H2O + 2-Hydroxymuconic semialdehyde => Formate + H+ + Oxopent-4-enoate in the cytosol. 2-hydroxymuconic semi-aldehyde (EC 3.7.1.9), no gene assigned.
- H+ + Glutaconyl-1-CoA => CO2 + Crotonyl-CoA in the cytosol. Glutaconyl-1-CoA carboxy-lyase (EC 4.1.1.70), no gene assigned.
- H+ + 4-Carboxymuconolactone <=> CO2 + 3-oxoadipate-enol-lactone in the cytosol. 4-Carboxymuconolactone carboxy-lyase (EC 4.1.1.44), no gene assigned.
- H2O + 3-oxoadipate-enol-lactone => H+ + 3-Oxoadipate in the cytosol. 4-Carboxymethylbut-3-en-4-olide enol-lactonohydrolase (EC 3.1.1.24), no gene assigned.
- Succinyl-CoA + 3-Oxoadipate <=> Succinate + 3-Oxoadipyl-CoA in the cytosol. Succinyl-CoA:3-oxoadipate CoA-transferase (EC 2.8.3.6), no gene assigned.
- 4-Carboxy-4-hydroxy-2-oxoadipate <=> H2O + 4-Oxalomesaconate in the cytosol. 2-Hydroxy-4-oxobutane-1,2,4-tricarboxylate 2,3-hydro-lyase (EC 4.2.1.83), no gene assigned.
- NADH + H+ + 3-Ketopimelyl-CoA => NAD + 3-Hydroxypimelyl-CoA in the cytosol. 3-hydroxypimeloyl-CoA:NAD+ oxidoreductase (EC 1.1.1.259), no gene assigned.